output_orthofinder_from_HS (PaulineGHG/aucomana): genome-scale metabolic model of an organism or community that the file does not name (continued)
- NAD salvage pathway III (to nicotinamide riboside): 2, 5
- NAD biosynthesis from 2-amino-3-carboxymuconate semialdehyde: 2, 2
- nitrate reduction V (assimilatory): 2, 9
- PWY-8187: 2, 3
- L-citrulline degradation: 2, 6
- methylgallate degradation: 2, 3
- protocatechuate degradation I (meta-cleavage pathway): 2, 3
- CO2 fixation into oxaloacetate (anaplerotic): 2, 2
- sucrose degradation IV (sucrose phosphorylase): 2, 2
- chitin biosynthesis: 2, 2
- L-cysteine biosynthesis IX (Trichomonas vaginalis): 2, 3
- cardiolipin biosynthesis II: 2, 3
- phosphatidylglycerol biosynthesis II (non-plastidic): 2, 3
- phosphatidylglycerol biosynthesis I (plastidic): 2, 3
- cardiolipin biosynthesis III: 2, 3
- cardiolipin biosynthesis I: 2, 3
- phosphatidylethanolamine biosynthesis I: 2, 2
- starch degradation V: 2, 2
- phospholipases: 2, 3
- L-phenylalanine biosynthesis III (cytosolic, plants): 2, 2
- L-threonine degradation I: 2, 5
- pyruvate fermentation to acetate V: 2, 3
- L-sorbose degradation: 2, 2
- hydrogen to fumarate electron transfer: 2, 14
- glycerol-3-phosphate to fumarate electron transfer: 2, 8
- canavanine biosynthesis: 2, 3
- two-component alkanesulfonate monooxygenase: 2, 5
- molybdopterin biosynthesis: 2, 4
- thiamine diphosphate biosynthesis II (Bacillus): 2, 2
- thiamine diphosphate biosynthesis I (E. coli): 2, 2
- lipoate biosynthesis and incorporation III (Bacillus): 2, 2
- lipoate salvage II: 2, 1
- diacylglycerol and triacylglycerol biosynthesis: 2, 2
- L-proline degradation I: 2, 1
- ubiquinol-6 biosynthesis from 4-aminobenzoate (yeast): 2, 2
- [2Fe-2S] iron-sulfur cluster biosynthesis: 2, 3
- hypoglycin biosynthesis: 2, 4
- luteolin triglucuronide degradation: 2, 1
- nitrate reduction IX (dissimilatory): 2, 11
- sphingolipid biosynthesis (yeast): 2, 1
- ophthalmate biosynthesis: 2, 2
- bryostatin biosynthesis: 2, 1
- pederin biosynthesis: 2, 1
- bis(guanylyl molybdopterin) cofactor sulfurylation: 2, 3
- arsenate detoxification I: 2, 3
- phenylacetate degradation I (aerobic): 2, 2
- benzoyl-CoA degradation I (aerobic): 2, 2
- formaldehyde oxidation II (glutathione-dependent): 2, 3
- sucrose degradation V (sucrose alpha-glucosidase): 2, 4
- lipoate salvage I: 2, 1
- cob(II)yrinate a,c-diamide biosynthesis II (late cobalt incorporation): 2, 1
- di-trans,poly-cis-undecaprenyl phosphate biosynthesis: 2, 3
- ubiquinol-6 biosynthesis from 4-hydroxybenzoate (eukaryotic): 2, 2
- ubiquinol-7 biosynthesis (eukaryotic): 2, 2
- ubiquinol-10 biosynthesis (eukaryotic): 2, 2
- spermine and spermidine degradation I: 2, 1
- queuosine biosynthesis III (queuosine salvage): 2, 2
- lipoate biosynthesis and incorporation II: 2, 2
- NADH to cytochrome bd oxidase electron transfer II: 2, 17
- succinate to cytochrome bd oxidase electron transfer: 2, 9
- aerobic respiration II (cytochrome c) (yeast): 2, 18
- nitrate reduction VIIIb (dissimilatory): 2, 20
- oleate beta-oxidation (thioesterase-dependent, yeast): 2, 3
- theophylline degradation: 2, 4
- caffeine degradation III (bacteria, via demethylation): 2, 4
- lipoate biosynthesis and incorporation I: 2, 2
- spermidine biosynthesis I: 2, 2
- L-cysteine biosynthesis VII (from S-sulfo-L-cysteine): 2, 2
- assimilatory sulfate reduction III: 2, 4
- lactose and galactose degradation I: 2, 3
- thiamine salvage I: 2, 2
- trehalose biosynthesis I: 2, 2
- UDP-N-acetyl-alpha-D-mannosaminouronate biosynthesis: 2, 2
- xanthine and xanthosine salvage: 2, 2
- D-xylose degradation I: 2, 2
- L-carnitine degradation III: 1, 1
- L-malate degradation II: 1, 1
- phosphatidate biosynthesis (yeast): 1, 1
- photosynthesis light reactions: 1, 1
- NADPH to cytochrome c oxidase via plastocyanin: 1, 1
- formate oxidation to CO2: 1, 7
- oxalate degradation VI: 1, 7
- oxalate degradation III: 1, 7
- tetrahydropteridine recycling: 1, 1
- fructose degradation: 1, 1
- cyclopropane fatty acid (CFA) biosynthesis: 1, 1
- cis-vaccenate biosynthesis: 1, 1
- plastoquinol-9 biosynthesis II: 1, 1
- NAD salvage pathway IV (from nicotinamide riboside): 1, 1
- NAD biosynthesis III (from nicotinamide): 1, 1
- malonate decarboxylase activation: 1, 1
- quinate degradation I: 1, 1
- quinate degradation II: 1, 1
- gallate biosynthesis: 1, 1
- 3-oxoadipate degradation: 1, 1
- 4-hydroxy-4-methyl-L-glutamate biosynthesis: 1, 1
- trans-4-hydroxy-L-proline degradation I: 1, 1
- 8-amino-7-oxononanoate biosynthesis III: 1, 1
- molybdenum cofactor biosynthesis: 1, 1
- 2-aminoethylphosphonate degradation I: 1, 1
- sulfoacetaldehyde degradation IV: 1, 1
- triethylamine degradation: 1, 1
- 2-hydroxypenta-2,4-dienoate degradation: 1, 1
- cis-genanyl-CoA degradation: 1, 1
- ethanol degradation III: 1, 1
- acetate conversion to acetyl-CoA: 1, 1
- glycine degradation (Stickland reaction): 1, 2
- pyruvate fermentation to (R)-acetoin I: 1, 6
- pyruvate fermentation to (R)-acetoin II: 1, 6
- mevalonate pathway II (archaea): 1, 3
- ethylmalonyl-CoA pathway: 1, 3
- isopropanol biosynthesis (engineered): 1, 3
- isoprene biosynthesis II (engineered): 1, 3
- acetyl-CoA fermentation to butanoate: 1, 3
- pyruvate fermentation to acetone: 1, 3
- acetoacetate degradation (to acetyl CoA): 1, 3
- mevalonate pathway III (archaea): 1, 3
- mevalonate pathway IV (archaea): 1, 3
- polyhydroxybutanoate biosynthesis: 1, 3
- ketogenesis: 1, 3
- mevalonate pathway I: 1, 3
- jadomycin biosynthesis: 1, 4
- fatty acid biosynthesis initiation (type I): 1, 4
- phosphate acquisition: 1, 1
- N-acetylneuraminate and N-acetylmannosamine degradation II: 1, 1
- alkane biosynthesis I: 1, 1
- 4-aminobenzoate biosynthesis II: 1, 1
- menaquinol-8 biosynthesis: 1, 1
- PWY-8072: 1, 2
- ansatrienin biosynthesis: 1, 2
- L-alanine degradation I: 1, 2
- pyruvate fermentation to ethanol II: 1, 4
- acetaldehyde biosynthesis I: 1, 4
- allantoin degradation to ureidoglycolate I (urea producing): 1, 1
- melibiose degradation: 1, 1
- adenosine nucleotides degradation III: 1, 1
- acridone alkaloid biosynthesis: 1, 2
- 4-hydroxy-2(1H)-quinolone biosynthesis: 1, 2
- arginine dependent acid resistance: 1, 2
- putrescine biosynthesis II: 1, 2
- L-arginine degradation IV (arginine decarboxylase/agmatine deiminase pathway): 1, 2
- L-asparagine biosynthesis II: 1, 2
- L-asparagine biosynthesis I: 1, 1
- L-aspartate degradation I: 1, 1
- L-aspartate biosynthesis: 1, 1
- L-asparagine degradation I: 1, 3
- beta-alanine biosynthesis III: 1, 1
- ATP biosynthesis: 1, 10
- glycine betaine biosynthesis II (Gram-positive bacteria): 1, 1
- glycine betaine biosynthesis III (plants): 1, 1
- choline degradation IV: 1, 1
- maltose degradation: 1, 1
- kojibiose degradation: 1, 1
- trehalose degradation III: 1, 1
- PWY-8184: 1, 1
- anteiso-branched-chain fatty acid biosynthesis: 1, 1
- L-isoleucine degradation II: 1, 1
- L-isoleucine degradation I: 1, 1
- L-leucine degradation III: 1, 1
- L-leucine degradation IV (Stickland reaction): 1, 1
- odd iso-branched-chain fatty acid biosynthesis: 1, 1
- L-leucine degradation I: 1, 1
- L-leucine degradation V (oxidative Stickland reaction): 1, 1
- even iso-branched-chain fatty acid biosynthesis: 1, 1
- L-valine degradation II: 1, 1
- L-valine degradation I: 1, 1
- L-valine degradation III (oxidative Stickland reaction): 1, 1
- methanol oxidation to formaldehyde IV: 1, 2
- salinosporamide A biosynthesis: 1, 2
- bacilysin biosynthesis: 1, 2
- L-tyrosine biosynthesis II: 1, 2
- L-phenylalanine biosynthesis II: 1, 2
- L-tyrosine biosynthesis III: 1, 2
- cobalamin salvage (eukaryotic): 1, 2
- adenosylcobinamide-GDP biosynthesis from cobyrinate a,c-diamide: 1, 1
- UTP and CTP dephosphorylation II: 1, 1
- pyrimidine nucleobases salvage II: 1, 1
- D-arabinose degradation II: 1, 1
- D-galactonate degradation: 1, 1
- L-glucose degradation: 1, 1
- alginate degradation: 1, 1
- anguibactin biosynthesis: 1, 2
- vibriobactin biosynthesis: 1, 2
- acinetobactin biosynthesis: 1, 2
- bacillibactin biosynthesis: 1, 2
- phosphatidate metabolism, as a signaling molecule: 1, 1
- uracil degradation I (reductive): 1, 1
- NADH to dimethyl sulfoxide electron transfer: 1, 4
- L-alanine degradation II (to D-lactate): 1, 2
- PWY-8274: 1, 2
- PWY-8188: 1, 2
- vancomycin resistance I: 1, 2
- demethylmenaquinol-8 biosynthesis I: 1, 1
- fatty acid beta-oxidation III (unsaturated, odd number): 1, 1
- colibactin biosynthesis: 1, 2
- shinorine biosynthesis: 1, 2
- formate to trimethylamine N-oxide electron transfer: 1, 6
- stellatic acid biosynthesis: 1, 1
- methyl phomopsenoate biosynthesis: 1, 1
- trans, trans-farnesyl diphosphate biosynthesis: 1, 1
- bisabolene biosynthesis (engineered): 1, 1
- all-trans-farnesol biosynthesis: 1, 1
- nicotine degradation I (pyridine pathway): 1, 1
- 4-aminobutanoate degradation I: 1, 1
- 4-aminobutanoate degradation II: 1, 1
- 4-aminobutanoate degradation V: 1, 1
- D-galactarate degradation II: 1, 1
- 2-O-alpha-mannosyl-D-glycerate degradation: 1, 2
- Salmonella enterica serotype O:6,7 O antigen biosynthesis: 1, 1
- Escherichia coli serotype O:183/Shigella boydii serotype O:10 O antigen biosynthesis: 1, 1
- Escherichia coli serotype O:77/Salmonella enterica serotype O:6,14 O antigen biosynthesis: 1, 1
- Escherichia coli serotype O:107 O antigen biosynthesis: 1, 1
- Escherichia coli serotype O:55/Salmonella enterica serotype O:50 O antigen biosynthesis: 1, 1
- Escherichia coli serotype O:111/Salmonella enterica serotype O:35 O antigen biosynthesis: 1, 1
- Escherichia coli serotype O:117 O antigen biosynthesis: 1, 1
- Escherichia coli serotype O:177 O antigen biosynthesis: 1, 1
- Escherichia coli serotype O:86 O antigen biosynthesis: 1, 1
- Escherichia coli serotype O:127 O antigen biosynthesis: 1, 1
- Salmonella enterica serotype O:18 O antigen biosynthesis: 1, 1
- Escherichia coli serotype O:15 O antigen biosynthesis: 1, 1
- Escherichia coli serotype O:169 O antigen biosynthesis: 1, 1
- Escherichia coli serotype O:149/Shigella boydii serotype O1 O antigen biosynthesis: 1, 1
- Escherichia coli serotype O:9a O antigen biosynthesis: 1, 1
- Escherichia coli serotype O:21/Salmonella enterica serotype O:38 O antigen biosynthesis: 1, 1
- Escherichia coli serotype O:51/Salmonella enterica serotype O:57 O antigen biosynthesis: 1, 1
- Escherichia coli serotype O:8 O antigen biosynthesis: 1, 1
- Escherichia coli serotype O:56 O antigen biosynthesis: 1, 1
- Escherichia coli serotype O:128 O antigen biosynthesis: 1, 1
- Escherichia coli serotype O:152 O antigen biosynthesis: 1, 1
- Escherichia coli serotype O:157/Salmonella enterica serotype O:30 O antigen biosynthesis: 1, 1
- Salmonella enterica serotype O:13 O antigen biosynthesis: 1, 1
- Escherichia coli serotype O:49 O antigen biosynthesis: 1, 1
- Escherichia coli serotype O:50 O antigen biosynthesis: 1, 1
- Escherichia coli serotype O:7 O antigen biosynthesis: 1, 1
- Shigella boydii serotype 6 O antigen biosynthesis: 1, 1
- Escherichia coli serotype O:71/Salmonella enterica serotype O:28ac O antigen biosynthesis: 1, 1
- Escherichia coli serotype O:52 O antigen biosynthesis: 1, 1
- Escherichia coli serotype O:2 O antigen biosynthesis: 1, 1
- Escherichia coli serotype O:104 O antigen biosynthesis: 1, 1
- Escherichia coli serotype O:9 O antigen biosynthesis: 1, 1
- Salmonella enterica serotype O:39 O antigen biosynthesis: 1, 1
- D-glucarate degradation II: 1, 2
- D-gluconate degradation: 1, 2
- sorbitol biosynthesis II: 1, 2
- L-glutamine degradation II: 1, 2
- L-asparagine biosynthesis III (tRNA-dependent): 1, 11
- L-glutamine degradation I: 1, 11
- glutaminyl-tRNAgln biosynthesis via transamidation: 1, 11
- L-glutamine biosynthesis I: 1, 1
- ammonia assimilation cycle I: 1, 1
- ammonia assimilation cycle II: 1, 1
- glutathione-peroxide redox reactions: 1, 1
- homoglutathione biosynthesis: 1, 1
- ergothioneine biosynthesis I (bacteria): 1, 1
- L-glutamate degradation IX (via 4-aminobutanoate): 1, 2
- L-glutamate biosynthesis III: 1, 3
- glycerol degradation II: 1, 2
- glycolate and glyoxylate degradation III: 1, 3
- glycine biosynthesis I: 1, 1
- glycine betaine degradation II (mammalian): 1, 1
- glutathionylspermidine biosynthesis: 1, 2
- erythro-tetrahydrobiopterin biosynthesis I: 1, 1
- preQ0 biosynthesis: 1, 1
- threo-tetrahydrobiopterin biosynthesis: 1, 1
- guanine and guanosine salvage III: 1, 1
- guanine and guanosine salvage II: 1, 2
- 6-hydroxymethyl-dihydropterin diphosphate biosynthesis V (Pyrococcus): 1, 1
- heme a biosynthesis: 1, 1
- acyl carrier protein activation: 1, 2
- L-methionine salvage from L-homocysteine: 1, 1
- salicylate biosynthesis I: 1, 2
- Kdo transfer to lipid IVA II: 1, 1
- Kdo transfer to lipid IVA I: 1, 1
- 2-deoxy-D-glucose 6-phosphate degradation: 1, 1
- lactose degradation II: 1, 2
- L-rhamnose degradation II: 1, 1
- L-lactaldehyde degradation (aerobic): 1, 1
- L-lactaldehyde degradation (anaerobic): 1, 1
- PWY0-1601: 1, 2
- L-lysine degradation I: 1, 2
- desferrioxamine E biosynthesis: 1, 2
- bisucaberin biosynthesis: 1, 2
- L-lysine degradation X: 1, 2
- desferrioxamine B biosynthesis: 1, 2
- aminopropylcadaverine biosynthesis: 1, 2
- lupanine biosynthesis: 1, 2
- mupirocin biosynthesis: 1, 1
- fatty acid biosynthesis (plant mitochondria): 1, 1
- D-xylose degradation IV: 1, 2
- L-arabinose degradation IV: 1, 2
- mannitol cycle: 1, 1
- mannitol degradation I: 1, 1
- mannitol degradation II: 1, 1
- PWY3O-1743: 1, 1
- mannitol biosynthesis: 1, 1
- L-cysteine degradation III: 1, 1
- L-histidine degradation III: 1, 1
- conversion of succinate to propanoate: 1, 1
- propanoyl CoA degradation I: 1, 1
- S-methyl-5'-thioadenosine degradation IV: 1, 1
- S-methyl-5'-thioadenosine degradation I: 1, 1
- myo-inositol biosynthesis: 1, 1
- N-acetylglucosamine degradation II: 1, 1
- PWY-8148: 1, 1
- Fe(II) oxidation: 1, 13
- NADH to cytochrome bo oxidase electron transfer I: 1, 13
- aldoxime degradation: 1, 1
- L-ornithine degradation II (Stickland reaction): 1, 2
- syringate degradation: 1, 2
- chloramphenicol biosynthesis: 1, 3
- phosphopantothenate biosynthesis II: 1, 1
- superpathway of coenzyme A biosynthesis III (mammals): 1, 1
- Methanobacterium thermoautotrophicum biosynthetic metabolism: 1, 1
- D-sorbitol biosynthesis I: 1, 1
- sucrose biosynthesis III: 1, 1
- sulfoacetaldehyde degradation I: 1, 2
- sulfolactate degradation II: 1, 2
- superpathway of phospholipid biosynthesis II (plants): 1, 1
- streptomycin biosynthesis: 1, 1
- CDP-6-deoxy-D-gulose biosynthesis: 1, 1
- starch degradation III: 1, 1
- 3-dimethylallyl-4-hydroxybenzoate biosynthesis: 1, 1
- beta-alanine biosynthesis II: 1, 1
- (S)-propane-1,2-diol degradation: 1, 2
- PRPP biosynthesis: 1, 1
- putrescine degradation I: 1, 1
- 4-amino-2-methyl-5-diphosphomethylpyrimidine biosynthesis: 1, 1
- hydroxymethylpyrimidine salvage: 1, 1
- L-arginine degradation VI (arginase 2 pathway): 1, 1
- L-proline biosynthesis III: 1, 1
- superpathway of glycolysis, pyruvate dehydrogenase, TCA, and glyoxylate bypass: 1, 1
- reductive monocarboxylic acid cycle: 1, 4
- queuosine biosynthesis II (queuine salvage): 1, 1
- NADH to fumarate electron transfer: 1, 4
- roseoflavin biosynthesis: 1, 1
- ribose phosphorylation: 1, 1
- putrescine degradation III: 1, 1
- 4-methylcatechol degradation (ortho cleavage): 1, 1
- jasmonic acid biosynthesis: 1, 2
- L-phenylalanine degradation IV (mammalian, via side chain): 1, 2
- L-phenylalanine degradation III: 1, 2
- L-phenylalanine degradation II (anaerobic): 1, 2
- L-phenylalanine degradation VI (Stickland reaction): 1, 2
- L-glutamate degradation XI (reductive Stickland reaction): 1, 1
- D-myo-inositol (1,4,5)-trisphosphate degradation: 1, 1
- thymine degradation: 1, 1
- 8-oxo-(d)GTP detoxification I: 1, 1
- 8-amino-7-oxononanoate biosynthesis I: 1, 1
- 8-amino-7-oxononanoate biosynthesis IV: 1, 1
- 8-amino-7-oxononanoate biosynthesis II: 1, 1
- (R)-cysteate degradation: 1, 1
- coenzyme M biosynthesis II: 1, 1
- sulfolactate degradation III: 1, 1
- L-ascorbate degradation IV: 1, 1
- hydrogen production V: 1, 5
- tRNA methylation (yeast): 1, 1
- starch degradation II: 1, 1
- thiamine diphosphate biosynthesis III (Staphylococcus): 1, 1
- selenate reduction: 1, 2
- lipoate biosynthesis and incorporation (yeast): 1, 1
- UDP-N-acetyl-alpha-D-fucosamine biosynthesis: 1, 4
- UDP-N-acetyl-alpha-D-quinovosamine biosynthesis: 1, 4
- 2-acetamido-4-amino-2,4,6-trideoxy-alpha-D-galactosyl-diphospho-ditrans,octacis-undecaprenol biosynthesis: 1, 4
- UDP-N,N'-diacetylbacillosamine biosynthesis: 1, 4
- UDP-yelosamine biosynthesis: 1, 4
- heptadecane biosynthesis: 1, 1
- L-phenylalanine degradation V: 1, 1
- tunicamycin biosynthesis: 1, 4
- ethylene biosynthesis II (microbes): 1, 1
- L-arginine degradation I (arginase pathway): 1, 1
- phospholipid remodeling (phosphatidylethanolamine, yeast): 1, 2
- (5R)-carbapenem carboxylate biosynthesis: 1, 1
- L-serine degradation: 1, 3
- Rapoport-Luebering glycolytic shunt: 1, 2
- L-tryptophan degradation II (via pyruvate): 1, 1
- D-serine degradation: 1, 1
- glycerol-3-phosphate to hydrogen peroxide electron transport: 1, 4
- D-arginine degradation: 1, 1
- starch degradation I: 1, 1
- L-cysteine biosynthesis II (tRNA-dependent): 1, 3
- triclosan resistance: 1, 1
- echinomycin and triostin A biosynthesis: 1, 2
- Arg/N-end rule pathway (eukaryotic): 1, 1
- protein S-nitrosylation and denitrosylation: 1, 1
- dimethyl sulfide degradation II (oxidation): 1, 1
- lupulone and humulone biosynthesis: 1, 1
- colupulone and cohumulone biosynthesis: 1, 1
- adlupulone and adhumulone biosynthesis: 1, 1
- firefly bioluminescence: 1, 2
- sulfide oxidation IV (metazoa): 1, 4
- petrobactin biosynthesis: 1, 1
- cyanuric acid degradation II: 1, 2
- urea degradation I: 1, 2
- cyanuric acid degradation I: 1, 2
- anandamide biosynthesis I: 1, 2
- pectin degradation I: 1, 1
- cytidylyl molybdenum cofactor sulfurylation: 1, 3
- cyanophycin metabolism: 1, 1
- acrylate degradation II: 1, 1
- Kdo transfer to lipid IVA (P. gingivalis): 1, 1
- gallate degradation I: 1, 1
- gallate degradation II: 1, 1
- trehalose biosynthesis V: 1, 1
- beta-alanine biosynthesis IV: 1, 1
- beta-alanine biosynthesis I: 1, 1
- gamma-glutamyl cycle: 1, 1
- sterculate biosynthesis: 1, 1
- L-histidine degradation V: 1, 1
- glycogen biosynthesis II (from UDP-D-Glucose): 1, 1
- 2-oxoisovalerate decarboxylation to isobutanoyl-CoA: 1, 2
- wax esters biosynthesis II: 1, 1
- alkane biosynthesis II: 1, 1
- long chain fatty acid ester synthesis (engineered): 1, 1
- long-chain fatty acid activation: 1, 1
- oleate beta-oxidation (isomerase-dependent, yeast): 1, 1
- petroselinate biosynthesis: 1, 1
- methylglyoxal degradation VI: 1, 1
- diethylphosphate degradation: 1, 2
- isopropylamine degradation: 1, 3
- octaprenyl diphosphate biosynthesis: 1, 1
- menaquinol-7 biosynthesis: 1, 1
- menaquinol-6 biosynthesis: 1, 1
- dibenzothiophene desulfurization: 1, 2
- sphingosine and sphingosine-1-phosphate metabolism: 1, 1
- ceramide and sphingolipid recycling and degradation (yeast): 1, 1
- stearate biosynthesis I (animals and fungi): 1, 1
- linoleate biosynthesis II (animals): 1, 1
- oleate biosynthesis I (plants): 1, 1
- dimethylsulfoniopropanoate biosynthesis II (Spartina): 1, 1
- dimethylsulfoniopropanoate biosynthesis I (Wollastonia): 1, 1
- arsenate detoxification III: 1, 2
- arsenic detoxification (yeast): 1, 2
- arsenic detoxification (plants): 1, 2
- oxalate degradation II: 1, 1
- DIBOA-glucoside biosynthesis: 1, 2
- guanylyl molybdenum cofactor biosynthesis: 1, 2
- taurine degradation IV: 1, 1
- L-alanine biosynthesis III: 1, 3
- tRNA-uridine 2-thiolation (mammalian mitochondria): 1, 3
- tRNA-uridine 2-thiolation (yeast mitochondria): 1, 3
- tRNA-uridine 2-thiolation (cytoplasmic): 1, 3
- tRNA-uridine 2-thiolation (thermophilic bacteria): 1, 3
- methanol oxidation to carbon dioxide: 1, 5
- nitrate reduction VIII (dissimilatory): 1, 7
- pyruvate fermentation to acetate VIII: 1, 1
- hydrogen oxidation I (aerobic): 1, 6
- GDP-D-glycero-alpha-D-manno-heptose biosynthesis: 1, 1
- candicidin biosynthesis: 1, 2
- cyanate degradation: 1, 1
- muropeptide degradation: 1, 1
- hydrogen to trimethylamine N-oxide electron transfer: 1, 10
- glycerol-3-phosphate to cytochrome bo oxidase electron transfer: 1, 4
- pyruvate to cytochrome bd oxidase electron transfer: 1, 4
- NADH to cytochrome bo oxidase electron transfer II: 1, 13
- cis-zeatin biosynthesis: 1, 1
- glucose degradation (oxidative): 1, 1
- alkylnitronates degradation: 1, 2
- 5'-deoxyadenosine degradation II: 1, 1
- methylphosphonate degradation II: 1, 2
- methylphosphonate degradation I: 1, 2
- chitobiose degradation: 1, 5
- proline to cytochrome bo oxidase electron transfer: 1, 1
- glutathione-glutaredoxin redox reactions: 1, 2
- succinate to plastoquinol oxidase: 1, 4
- succinate to chytochrome c oxidase via cytochrome c6: 1, 4
- succinate to cytochrome c oxidase via plastocyanin: 1, 4
- leukotriene biosynthesis: 1, 1
- L-methionine degradation I (to L-homocysteine): 1, 1
- 2'-deoxymugineic acid phytosiderophore biosynthesis: 1, 1
- ethylene biosynthesis I (plants): 1, 1
- S-adenosyl-L-methionine biosynthesis: 1, 1
- spermine biosynthesis: 1, 1
- sedoheptulose bisphosphate bypass: 1, 2
- sphingolipid biosynthesis (plants): 1, 1
- ceramide de novo biosynthesis: 1, 1
- N-3-oxalyl-L-2,3-diaminopropanoate biosynthesis: 1, 1
- D-cycloserine biosynthesis: 1, 1
- D-sorbitol degradation II: 1, 1
- pyruvate fermentation to acetate VI: 1, 2
- succinate to cytochrome bo oxidase electron transfer: 1, 5
- dissimilatory sulfate reduction I (to hydrogen sufide)): 1, 2
- assimilatory sulfate reduction II: 1, 2
- sulfite oxidation III: 1, 2
- ethylene biosynthesis III (microbes): 1, 3
- thiamine diphosphate biosynthesis IV (eukaryotes): 1, 1
- acyl-CoA hydrolysis: 1, 3
- thioredoxin pathway: 1, 1
- thiosulfate disproportionation IV (rhodanese): 1, 4
- L-threonine degradation V: 1, 3
- aminopropanol phosphate biosynthesis II: 1, 1
- L-threonine degradation III (to methylglyoxal): 1, 1
- glycine biosynthesis IV: 1, 1
- oleandomycin activation/inactivation: 1, 2
- trehalose biosynthesis II: 1, 1
- trehalose biosynthesis III: 1, 1
- L-tryptophan degradation XIII (Stickland reaction): 1, 1
- indole-3-acetate biosynthesis VI (bacteria): 1, 1
- L-tryptophan degradation IV (via indole-3-lactate): 1, 1
- L-tryptophan degradation VIII (to tryptophol): 1, 1
- indole-3-acetate biosynthesis II: 1, 1
- L-tyrosine degradation V (Stickland reaction): 1, 2
- L-tyrosine degradation III: 1, 2
- rosmarinic acid biosynthesis I: 1, 2
- (S)-reticuline biosynthesis I: 1, 2
- L-tyrosine degradation I: 1, 2
- 4-hydroxyphenylpyruvate biosynthesis: 1, 2
- L-tyrosine degradation IV (to 4-methylphenol): 1, 2
- L-tyrosine degradation II: 1, 2
- atromentin biosynthesis: 1, 2
- 4-hydroxybenzoate biosynthesis I (eukaryotes): 1, 2
- colanic acid building blocks biosynthesis: 1, 1
- superpathway of UDP-glucose-derived O-antigen building blocks biosynthesis: 1, 1
- UDP-alpha-D-galactose biosynthesis: 1, 1
- mycolyl-arabinogalactan-peptidoglycan complex biosynthesis: 1, 1
- UDP-alpha-D-glucuronate biosynthesis (from UDP-glucose): 1, 1
- teichuronic acid biosynthesis (B. subtilis 168): 1, 1
- pyrimidine nucleobases salvage I: 1, 1
- allantoin degradation to glyoxylate II: 1, 1
- allantoin degradation to glyoxylate I: 1, 1
- allantoin degradation to glyoxylate III: 1, 1
- heme b biosynthesis IV (Gram-positive bacteria): 1, 1
- xylitol degradation: 1, 1
- D-arabitol degradation: 1, 1